Pentose and glucuronate interconversions in Peptostreptococcus anaerobius DSM 2949
Subsystem of AGORA 1.03 Peptostreptococcus anaerobius DSM 2949, a genome-scale metabolic model of Peptostreptococcus anaerobius DSM 2949. It holds 3 reactions and 4 genes.

1. L-ribulose-5-phosphate 3-epimerase (RB5PE)
   L-Ribulose 5-phosphate <-> L-Xylulose 5-phosphate  (cytosol)
   Genes: 1122950.3.peg.452

2. UDPglucoseNAD+ oxidoreductase (UDPGDr)
   H2O + 2 NAD+ + UDPglucose <-> 3 H+ + 2 NADH + UDP-D-glucuronate  (cytosol)
   Genes: g.29656.CDS.995 or g.29656.CDS.216

3. xylose isomerase (XYLI1), EC 5.3.1.5
   aldehydo-D-xylose <-> D-xylulose  (cytosol)
   Genes: g.29656.CDS.1578